A KEGG organism pathway
Organism: Dehalococcoides mccartyi BTF08 (Prokaryotes > Bacteria > Chloroflexota > Dehalococcoides)
Genes are placed on KEGG's reference pathway by orthology. The organism may not use every step.

[Reactions]
* D-Glucose => D-Glucose 6-phosphate. ATP + D-Glucose <=> ADP + D-Glucose 6-phosphate (R00299, EC 2.7.1.2). Catalysed by glucokinase: btf_47.
* D-Glucose 6-phosphate <=> D-Fructose 6-phosphate (R00771, EC 5.3.1.9). Catalysed by glucose/mannose-6-phosphate isomerase: btf_472.

The pathway described above: Starch and sucrose metabolism - Dehalococcoides mccartyi BTF08
KEGG pathway dmc00500
Class: Metabolism > Carbohydrate metabolism
